De Novo Triacylglycerol Biosynthesis TG(i-21:0/a-25:0/a-25:0) (SMP0148451)

Organism: Mus musculus
Category: Metabolite Pathway / Metabolic

Description
A triglyceride (TG, triacylglycerol, TAG, or triacylglyceride) is an ester derived from glycerol and three fatty acids. Triglycerides are the main constituents of body fat in humans and other animals, as well as vegetable fat. They are also present in the blood to enable the bidirectional transference of adipose fat and blood glucose from the liver, and are a major component of human skin oils. (Wikipedia) De novo biosynthesis of triglycerides is also known as the phosphatidic acid pathway, and it is mainly associated with the liver and adipose tissue. All membrane-localized enzymes are coloured dark green in the image. First, dihydroxyacetone phosphate (or glycerone phosphate) from glycolysis is used by the cytosolic enzyme glycerol-3-phosphate dehydrogenase [NAD(+)] to synthesize sn-glycerol 3-phosphate. Second, the mitochondrial outer membrane enzyme glycerol-3-phosphate acyltransferase esterifies an acyl-group to the sn-1 position of sn-glycerol 3-phosphate to form 1-acyl-sn-glycerol 3-phosphate (lysophosphatidic acid or LPA). The next three steps are localized to the endoplasmic reticulum membrane. The enzyme 1-acyl-sn-glycerol-3-phosphate acyltransferase converts LPA into phosphatidic acid (1,2-diacyl-sn-glycerol 3-phosphate) by esterifying an acyl-group to the sn-2 position of the glycerol backbone. Next, magnesium-dependent phosphatidate phosphatase catalyzes the conversion of phosphatidic acid into diacylglycerol. Last, the enzyme diacylglycerol O-acyltransferase synthesizes triacylglycerol from diacylglycerol and a fatty acyl-CoA.

Reactions among these elements
1. Dihydroxyacetone phosphate + NADH => Glycerol 3-phosphate + NAD; catalysed by Glycerol-3-phosphate dehydrogenase [NAD(+)], cytoplasmic (Gpd1)
2. Isoheneicosanoyl-CoA + Glycerol 3-phosphate => Coenzyme A + LysoPA(i-21:0/0:0); catalysed by Glycerol-3-phosphate acyltransferase (Gpam)
3. LysoPA(i-21:0/0:0) + Anteisopentacosanoyl-CoA => Coenzyme A + PA(i-21:0/a-25:0); catalysed by 1-Acyl-sn-glycerol-3-phosphate acyltransferase
4. PA(i-21:0/a-25:0) + Water => DG(i-21:0/a-25:0/0:0) + Phosphate; catalysed by Phosphatidate phosphatase
5. DG(i-21:0/a-25:0/0:0) + Anteisopentacosanoyl-CoA => TG(i-21:0/a-25:0/a-25:0) + Coenzyme A; catalysed by Diacylglycerol O-acyltransferase

Proteins
Glycerol-3-phosphate dehydrogenase [NAD(+)], cytoplasmic (Gpd1, P13707)

Metabolites
Anteisopentacosanoyl-CoA; Coenzyme A; DG(i-21:0/a-25:0/0:0); Dihydroxyacetone phosphate; Glycerol 3-phosphate; Hydrogen Ion; Isoheneicosanoyl-CoA; LysoPA(i-21:0/0:0); NAD; NADH; PA(i-21:0/a-25:0); Phosphate; TG(i-21:0/a-25:0/a-25:0); Water

References
PMID 3027100, PMID 3755721, PMID 3015943, PMID 1721057, PMID 16682971, PMID 16141072, PMID 9299423, PMID 14656967, PMID 15367102, PMID 11792863, PMID 11138012, PMID 9789033